pair8_60-340GAP (csiro/PLUM): Nitrogen metabolism
Organism: Pseudomonas aeruginosa PAO1
4 reactions and 6 genes.
The model file names no subsystems; reactions are grouped by the subsystem or pathway that their identifiers have in BiGG, VMH, KEGG or MetaCyc, so a group may be only a fragment of its pathway.

1. allantoinase (ALLTN), EC 3.5.2.5
   Allantoin + H2O => Allantoate + H+  (cytosol)

2. Cyanate aminohydrolase (CYNTAH), EC 4.2.1.104
   Cyanate + 3 H+ + Bicarbonate => 2 CO2 + Ammonium  (cytosol)
   Genes: cynS [PA2052]

3. nitrite reductase (NO forming) (NIR)
   Ferrocytochrome c + 2 H+ + Nitrite => Ferricytochrome c + H2O + Nitric oxide  (cytosol)
   Genes: nirF [PA0516] and nirJ [PA0511] and nirL [PA0514] and nirS [PA0519]

4. Ureidoglycolate hydrolase (UGLYCH), EC 3.5.1.116, 3.5.3.19
   H2O + 2 H+ + (-)-Ureidoglycolate => CO2 + Glyoxylate + 2 Ammonium  (cytosol)
   Genes: PA1514